iMO1086 (pauljensen/metdraw): Histidine metabolism
Organism: Pseudomonas aeruginosa PAO1
15 reactions and 26 genes.

- Butanoyl-CoA + Acetyl-CoA <-> 3-Oxohexanoyl-CoA + CoA in the cytoplasm. Acetyl-CoA:acetyl-CoA C-acetyltransferase, encoded by PA2940 or foaB [PA3013].
- 2-Hydroxy-5-carboxymethylmuconate semialdehyde + H2O + NAD+ <-> 5-Carboxymethyl-2-hydroxymuconate + H+ + NADH in the cytoplasm. 5-Carboxymethyl-2-hydroxymuconic-semialdehyde:NAD+ oxidoreductase, encoded by hpcC [PA4123].
- Benzoate [extracellular] + H+ [extracellular] <-> Benzoate [cytoplasm] + H+ [cytoplasm]. Benzoate transport in via proton symport, encoded by PA4900.
- NADPH + H+ + cis-3-oxo-oxadec-11-enoyl-ACP -> R-3-hydroxy-(11Z)-octadecenoyl-ACP + NADP+ in the cytoplasm. (3R)-3-Hydroxy-cis-octadec-11-enoyl-[acyl-carrier-protein]:NADP+ oxidoreductase, encoded by fabG [PA2967] or PA4786 or PA1470.
- L-Histidine [extracellular] + H2O [cytoplasm] + ATP [cytoplasm] -> ADP [cytoplasm] + Orthophosphate [cytoplasm] + H+ [cytoplasm] + L-Histidine [cytoplasm]. L-histidine transport via ABC system, encoded by (hisJ [PA2923] or aotJ [PA0888]) and (hisQ [PA2924] or hisM [PA2925] or aotM [PA0890] or aotQ [PA0889]) and (hisP [PA2926] or PA0982).
- Pseudomonas aeruginosa Lipid X + UDP-2-NH-(3OH-C12:0),3-O-(3OH-C10:0)glucosamine -> UDP + Pseudomonas Lipid A Disaccharide + H+ in the cytoplasm. pseudomonas Lipid A disaccaride synthase, encoded by lpxB [PA3643].
- GDP-4-dehydro-6-deoxy-L-mannose + NADPH + H+ -> NADP+ + GDP-6-deoxy-L-mannose in the cytoplasm. dTDP-6-deoxy-L-mannose:NADP+ 4-oxidoreductase (R), encoded by rmlD [PA5162].
- Oxaloacetate + H+ -> Pyruvate + CO2 in the cytoplasm. Oxaloacetate carboxy-lyase, encoded by PA4872.
- 250 L-Glutamyl-tRNA(Glu) + 54 L-Tryptophanyl-tRNA(Trp) + 428 L-Leucyl-tRNA(Leu) + 10162 H2O + 276 L-Isoleucyl-tRNA(Ile) + 229 L-Aspartyl-tRNA(Asp) + 90 L-Histidyl-tRNA(His) + 402 L-Valyl-tRNA(Val) + 14 N-formyl-L-Methionyl-tRNA (fMet) + 176 L-Phenylalanyl-tRNA(Phe) + 281 L-Arginyl-tRNA(Arg) + 229 L-Asparaginyl-tRNA(Asn) + 250 L-Glutaminyl-tRNA(Gln) + 488 L-Alanyl-tRNA(Ala) + 582 Glycyl-tRNA(Gly) + 132 L-Methionyl-tRNA (Met) + 326 L-Lysyl-tRNA (Lys) + 241 L-Threonyl-tRNA(Thr) + 210 L-Prolyl-tRNA(Pro) + 131 L-Tyrosyl-tRNA(Tyr) + 205 L-Seryl-tRNA(Ser) + 87 L-Cysteinyl-tRNA(Cys) + 10162 GTP -> 281 tRNA(Arg) + 10162 GDP + 90 tRNA(His) + 132 tRNA(Met) + 402 tRNA(Val) + Protein (ECO) + 326 tRNA(Lys) + 210 tRNA(Pro) + 488 tRNA(Ala) + 14 tRNA (fMet) + 205 tRNA(Ser) + 229 tRNA(Asn) + 276 tRNA(Ile) + 428 tRNA(Leu) + 582 tRNA(Gly) + 10162 Orthophosphate + 131 tRNA(Tyr) + 14 Formate + 176 tRNA(Phe) + 241 tRNA(Thr) + 250 tRNA (Gln) + 15243 H+ + 87 tRNA(Cys) + 54 tRNA(Trp) + 250 tRNA (Glu) + 229 tRNA(Asp) in the cytoplasm. Protein synthesis  (ECO), no gene assigned.
- FAD + H2O + L-Proline -> L-Glutamate 5-semialdehyde + FADH2 in the cytoplasm. Proline dehydrogenase, encoded by putA [PA0782].
- 2 GDP-D-mannuronate -> 2 GDP + Alginate in the cytoplasm. Poly(beta-d-mannuronate) lyase precursor, encoded by alg8 [PA3541] or alg44 [PA3542].
- H2O + O-Phospho-4-hydroxy-L-threonine -> Orthophosphate + 4-Hydroxy-L-threonine in the cytoplasm. O-Phospho-4-hydroxy-L-threonine phospho-lyase (adding water), encoded by thrC [PA3735].
- 3 Oxygen + 2 Protoporphyrinogen IX -> 6 H2O + 2 Protoporphyrin in the cytoplasm. Protoporphyrinogen-IX:oxygen oxidoreductase, encoded by PA5257 or hemK [PA4664].
- H2O + Agmatine -> NH4+ + N-Carbamoylputrescine in the cytoplasm. Agmatine iminohydrolase, encoded by aguA [PA0292].
- trans,trans,cis-Geranylgeranyl diphosphate + 7 Isopentenyl diphosphate -> 7 Pyrophosphate + di-trans,poly-cis-Undecaprenyl diphosphate in the cytoplasm. di-trans,poly-cis-Decaprenyl-diphosphate:isopentenyl-diphosphateundecaprenylcistransferase, encoded by uppS [PA3652].